Bacillus_subtilis_subsp._subtilis_str._168_SEED_model (yw595/SEED): Exchange and demand reactions
Organism: Bacillus subtilis subsp. subtilis str. 168
214 reactions.

Boundary reactions, extracellular, both ways: Urea; 3-aminobutanoic acid; Sorbitol; HYXN; L-Phenylalanine; Maltose; Propionate; D-O-Phosphoserine; dTMP; BDOH; H2O; ala-L-glu-L; chromate; D-Arabinose; D-glucose-6-phosphate; GLUM; gly-pro-L; PAN; D-Serine; MOPS; Ursin; Cytidine; Thyminose; L-Glutamate; Lanthionine; AMP; D-Ribose; Saligenin; Uracil; ethanesulfonate; Sucrose; 3'-AMP; Quinol; ACTN; L-Aspartate; Xanthosine; Galactose; Ornithine; Glucose-1-phosphate; Melibiose; Phosphate; Citrulline; Glycerol; Dulcose; 5-Methylthio-D-ribose; D-Methionine; L-Alanine; Fe2+; Aminoethanol; Mn2+; Guanosine; PPi; D-Mannose; L-Histidine; L-Serine; Citrate; D-Mannitol; H+; Arsenite; L-Cysteine; Melitose; GABA; D-Glucarate; Xylose; GMP; Ferroxamine; L-Proline; Djenkolate; 6-Phospho-D-gluconate; ARSENOBETAINE; Isocitrate; Glycine; Cu2+; Cd2+; methanesulfonate; 3'-CMP; L-Arginine; Molybdate; L-Inositol; D-Malate; Hg2+; 3-Phosphoglycerate; Lipoate; Isethionate; L-Asparagine; D-fructose-6-phosphate; Phosphoenolpyruvate; Ala-His; Spermidine; Palatinose; D-Mucic acid; Guanine; CELB; Salicin; Niacin; Adenosine; gly-glu-L; Formate; gly-asn-L; Pyruvate; fe3; Allantoin; Nitrate; Folate; L-Glutamine; N-Acetyl-D-mannosamine; 2-Phosphoglycolate; L-Cysteate; L-Rhamnose; Riboflavin; L-Methionine S-oxide; Uridine; UMP; Na+_Na; met-L-ala-L; L-Isoleucine; D-Mannose1-phosphate; L-Tyrosine; beta-Alanine; Dextrin; Thymidine; Choline; Deoxycytidine; Carnitine; Ca2+; Vitamin B12r; CMP; D-Glucose; D-mannose-6-phosphate; gly-asp-L; Glucuronate; Fumarate; L-Lactate; L-Methionine; Sulfate; Succinate; D-Alanine; D-Fructose; Thioglycolate; Amylotriose; Acetoacetate; Trimetaphosphate; Ferrichrome; D-Glutamate; Acetate; L-Valine; Glyoxalate; 2-keto-3-deoxygluconate; Puromycin; L-Threonine.

Boundary reactions, extracellular, both ways: Nitrite; 2-Oxoglutarate; L-Tryptophan; NH3; Neu5Ac; XAN; L-Lysine; Cytosine; Ni2+; Gly-Met; Mg_Mg; Thymine; ala-L-Thr-L; Adenine; Glycerone; Taurine; phosphoserine; Zn2+; D-Glucosamine phosphate; Co2+; Gly-Gln; Chorismate; Deoxyadenosine; L-Leucine; Ala-Leu; butanesulfonate; O2; L-Lyxitol; CO2; 3'-UMP; L-Sorbose; Sulfoacetate; Urate; L-alanylglycine; K+; Arsenate; L-methionine R-oxide; D-Galacturonate; Glycerol-3-phosphate; crotonobetaine; LACT; 2-Phospho-D-glycerate; BET; Antimonite_Sb; Ethanol; Glycolate; Bile acid; Glycogen; GLCN; ala-L-asp-L; TRHL; L-Malate; N-Acetyl-D-glucosamine; L-Arabinose; Phosphoarginine; Gp; Stachydrine; Ectoine; Inosine; Cys-Gly; Choline sulfate; Ala-Gln; hexanesulfonate.

Boundary reactions, cytosol, both ways: Biomass.